A KEGG organism pathway
Organism: Halococcus dombrowskii (Prokaryotes > Archaea > Methanobacteriota > Halococcus) (part 4 of 5)
Derived from the reference map by orthology, which does not show that the pathway is active here.

[Further reactions]
6-(Hydroxymethyl)-7,8-dihydropterin <=> 6-Hydroxymethyl-7,8-dihydropterin diphosphate. ATP + 6-(Hydroxymethyl)-7,8-dihydropterin <=> AMP + 6-Hydroxymethyl-7,8-dihydropterin diphosphate (R03503, EC 2.7.6.3). Catalysed by 2-amino-4-hydroxy-6-hydroxymethyldihydropteridine diphosphokinase: MUK72_08920.
6-(Hydroxymethyl)-7,8-dihydropterin <=> Dihydropteroate. 6-(Hydroxymethyl)-7,8-dihydropterin + 4-Aminobenzoate <=> Dihydropteroate + H2O (R03066, EC 2.5.1.15). Catalysed by dihydropteroate synthase: folP (MUK72_08925); dihydrofolate synthase / dihydropteroate synthase: folP (MUK72_09655).
6-Hydroxymethyl-7,8-dihydropterin diphosphate <=> Dihydropteroate. 6-Hydroxymethyl-7,8-dihydropterin diphosphate + 4-Aminobenzoate <=> Diphosphate + Dihydropteroate (R03067, EC 2.5.1.15). Catalysed by dihydropteroate synthase: folP; dihydrofolate synthase / dihydropteroate synthase: folP.
Dihydropteroate <=> Dihydrofolate. ATP + Dihydropteroate + L-Glutamate <=> ADP + Orthophosphate + Dihydrofolate (R02237, EC 6.3.2.12). Catalysed by dihydrofolate synthase / dihydropteroate synthase: folP.
5'-Methylthioadenosine <=> S-Methyl-5-thio-D-ribose 1-phosphate. 5'-Methylthioadenosine + Orthophosphate <=> Adenine + S-Methyl-5-thio-D-ribose 1-phosphate (R01402, EC 2.4.2.28). Catalysed by 5'-methylthioadenosine phosphorylase: mtnP (MUK72_05165).
Geranylgeranyl diphosphate <=> Prephytoene diphosphate. 2 Geranylgeranyl diphosphate <=> Diphosphate + Prephytoene diphosphate (R02065, EC 2.5.1.32). Catalysed by 15-cis-phytoene synthase: MUK72_08405.
Prephytoene diphosphate <=> 15-cis-Phytoene. Prephytoene diphosphate <=> Diphosphate + 15-cis-Phytoene (R04218, EC 2.5.1.32). Catalysed by 15-cis-phytoene synthase: MUK72_08405.
(5S,6S)-6-Amino-5-hydroxycyclohexa-1,3-diene-1-carboxylate <=> (1R,6S)-6-Amino-5-oxocyclohex-2-ene-1-carboxylate (R09707, EC 5.3.3.17). Catalysed by trans-2,3-dihydro-3-hydroxyanthranilate isomerase: MUK72_18535.
5-Oxopentanoate <=> Glutarate. 5-Oxopentanoate + NAD+ + H2O <=> Glutarate + NADH + H+ (R02401, EC 1.2.1.20). Catalysed by succinate-semialdehyde dehydrogenase / glutarate-semialdehyde dehydrogenase: MUK72_10365, MUK72_10975.
Glutaryl-CoA <=> Crotonoyl-CoA. Glutaryl-CoA + Electron-transferring flavoprotein <=> Crotonoyl-CoA + Reduced electron-transferring flavoprotein + CO2 (R02488, EC 1.3.8.6). Catalysed by glutaryl-CoA dehydrogenase: MUK72_03495.
alpha-D-Glucose 6-phosphate <=> beta-D-Glucose 6-phosphate (R02739, EC 5.3.1.9). Catalysed by glucose-6-phosphate isomerase: MUK72_01320.
L-Glutamate <=> L-Glutamyl-tRNA(Glu). tRNA(Glu) + L-Glutamate + ATP <=> L-Glutamyl-tRNA(Glu) + Diphosphate + AMP (R05578, EC 6.1.1.17). Catalysed by glutamyl-tRNA synthetase: MUK72_11735.
2-Phosphoglycolate <=> Glycolate. 2-Phosphoglycolate + H2O <=> Glycolate + Orthophosphate (R01334, EC 3.1.3.18). Catalysed by phosphoglycolate phosphatase: MUK72_05905, MUK72_12510.
Glyoxylate + L-Glutamate <=> 2-Oxoglutarate + Glycine. Glycine + 2-Oxoglutarate <=> Glyoxylate + L-Glutamate (R00372, EC 2.6.1.44). Catalysed by alanine-glyoxylate transaminase / serine-glyoxylate transaminase / serine-pyruvate transaminase: MUK72_13800.
Glyoxylate <=> Glycine. L-Alanine + Glyoxylate <=> Pyruvate + Glycine (R00369, EC 2.6.1.44). Catalysed by alanine-glyoxylate transaminase / serine-glyoxylate transaminase / serine-pyruvate transaminase: MUK72_13800.
3-Ketoglutaryl-[acp] methyl ester <=> 3-Hydroxyglutaryl-[acp] methyl ester. 3-Ketoglutaryl-[acp] methyl ester + NADPH + H+ <=> 3-Hydroxyglutaryl-[acp] methyl ester + NADP+ (R10116, EC 1.1.1.100). Catalysed by 3-oxoacyl-[acyl-carrier protein] reductase: MUK72_02685, MUK72_03055, fabG.
3-Ketopimeloyl-[acp] methyl ester <=> 3-Hydroxypimeloyl-[acp] methyl ester. 3-Ketopimeloyl-[acp] methyl ester + NADPH + H+ <=> 3-Hydroxypimeloyl-[acp] methyl ester + NADP+ (R10120, EC 1.1.1.100). Catalysed by 3-oxoacyl-[acyl-carrier protein] reductase: MUK72_02685, MUK72_03055, fabG.
Uridine <=> alpha-D-Ribose 1-phosphate. Uridine + Orthophosphate <=> Uracil + alpha-D-Ribose 1-phosphate (R01876, EC 2.4.2.3). Catalysed by uridine phosphorylase: MUK72_13190.
Guanosine <=> alpha-D-Ribose 1-phosphate. Guanosine + Orthophosphate <=> Guanine + alpha-D-Ribose 1-phosphate (R02147, EC 2.4.2.15). Catalysed by guanosine phosphorylase: MUK72_12005.
UDP-glucose <=> UDP-glucuronate. UDP-glucose + H2O + 2 NAD+ <=> UDP-glucuronate + 2 NADH + 2 H+ (R00286, EC 1.1.1.22). Catalysed by UDPglucose 6-dehydrogenase: MUK72_01510.
Phenylacetic acid <=> Phenylacetyl-CoA. ATP + Phenylacetic acid + CoA <=> AMP + Diphosphate + Phenylacetyl-CoA (R02539, EC 6.2.1.30). Catalysed by phenylacetate-CoA ligase: MUK72_11630.
Phenylacetyl-CoA <=> 2-(1,2-Epoxy-1,2-dihydrophenyl)acetyl-CoA. Phenylacetyl-CoA + Oxygen + NADPH + H+ <=> 2-(1,2-Epoxy-1,2-dihydrophenyl)acetyl-CoA + H2O + NADP+ (R09838, EC 1.14.13.149). Catalysed by ring-1,2-phenylacetyl-CoA epoxidase subunit PaaA: paaA (MUK72_11620); ring-1,2-phenylacetyl-CoA epoxidase subunit PaaB: MUK72_11615; ring-1,2-phenylacetyl-CoA epoxidase subunit PaaC: paaC (MUK72_11610).
(3S)-3-Hydroxyadipyl-CoA <=> 3-Oxoadipyl-CoA. (3S)-3-Hydroxyadipyl-CoA + NAD+ <=> 3-Oxoadipyl-CoA + NADH + H+ (R06941, EC 1.1.1.157). Catalysed by 3-hydroxybutyryl-CoA dehydrogenase: MUK72_05565.
3-Oxoadipyl-CoA <=> Succinyl-CoA. Succinyl-CoA + Acetyl-CoA <=> CoA + 3-Oxoadipyl-CoA (R00829, EC 2.3.1.16). Catalysed by acetyl-CoA acyltransferase: MUK72_03355, MUK72_06070, MUK72_10050.
3-Hydroxy-L-kynurenine <=> 3-Hydroxyanthranilate. 3-Hydroxy-L-kynurenine + H2O <=> 3-Hydroxyanthranilate + L-Alanine (R02668, EC 3.7.1.3). Catalysed by kynureninase: kynU (MUK72_07415).
L-Leucine <=> 4-Methyl-2-oxopentanoate. L-Leucine + 2-Oxoglutarate <=> 4-Methyl-2-oxopentanoate + L-Glutamate (R01090, EC 2.6.1.42). Catalysed by branched-chain amino acid aminotransferase: MUK72_00750, MUK72_07050.
3-Methylbutanoyl-CoA <=> 3-Methylcrotonyl-CoA. 3-Methylbutanoyl-CoA + FAD <=> 3-Methylcrotonyl-CoA + FADH2 (R04095, EC 1.3.8.7). Catalysed by acyl-CoA dehydrogenase: MUK72_06065, MUK72_07140, MUK72_08805, MUK72_17190, MUK72_17205.
D-Mannose 6-phosphate <=> D-Mannose 1-phosphate (R01818, EC 5.4.2.8). Catalysed by phosphomannomutase / phosphoglucomutase: glmM (MUK72_02800).
Oxaloacetate <=> L-Aspartate. L-Aspartate + 2-Oxoglutarate <=> Oxaloacetate + L-Glutamate (R00355, EC 2.6.1.1). Catalysed by aspartate aminotransferase: MUK72_08955, MUK72_13430.
5-Formyl-5,6,7,8-tetrahydromethanopterin <=> 5,10-Methenyltetrahydromethanopterin. 5,10-Methenyltetrahydromethanopterin + H2O <=> 5-Formyl-5,6,7,8-tetrahydromethanopterin + H+ (R03464, EC 3.5.4.27). Catalysed by methenyltetrahydromethanopterin cyclohydrolase: mch (MUK72_08695).
5,10-Methylenetetrahydromethanopterin <=> 5-Methyl-5,6,7,8-tetrahydromethanopterin. 5,10-Methylenetetrahydromethanopterin + Reduced coenzyme F420 <=> 5-Methyl-5,6,7,8-tetrahydromethanopterin + Coenzyme F420 (R04464, EC 1.5.98.2). Catalysed by 5,10-methylenetetrahydromethanopterin reductase: MUK72_11295.
N-Acetyl-L-citrulline <=> L-Citrulline. N-Acetyl-L-citrulline + H2O <=> Acetate + L-Citrulline (R09107, EC 3.5.1.16). Catalysed by acetylornithine deacetylase: MUK72_05865.
Indoleglycerol phosphate <=> Indole. Indoleglycerol phosphate <=> Indole + D-Glyceraldehyde 3-phosphate (R02340, EC 4.2.1.20). Catalysed by tryptophan synthase alpha chain: trpA; tryptophan synthase beta chain: trpB.
Nitrite <=> Nitric oxide. Nitric oxide + H2O + Ferricytochrome c <=> Nitrite + Ferrocytochrome c + H+ (R00783, EC 1.7.2.1). Catalysed by nitrite reductase (NO-forming): nirK (MUK72_03025).
Nitrite <=> Nitric oxide. Nitric oxide + H2O + Oxidized azurin <=> Nitrite + Reduced azurin + H+ (R00785, EC 1.7.2.1). Catalysed by nitrite reductase (NO-forming): nirK.
Nitric oxide <=> Nitrous oxide. 2 Nitric oxide + 2 Ferrocytochrome c + 2 H+ <=> Nitrous oxide + 2 Ferricytochrome c + H2O (R00294, EC 1.7.2.5). Catalysed by nitric oxide reductase subunit B: MUK72_03070.
7,8-Dihydroneopterin 3'-triphosphate <=> 6-Carboxy-5,6,7,8-tetrahydropterin. 7,8-Dihydroneopterin 3'-triphosphate + H2O <=> 6-Carboxy-5,6,7,8-tetrahydropterin + Acetaldehyde + Triphosphate (R09959, EC 4.1.2.50). Catalysed by 6-pyruvoyltetrahydropterin/6-carboxytetrahydropterin synthase: MUK72_14290, MUK72_18140.
6-Carboxy-5,6,7,8-tetrahydropterin <=> 7-Carboxy-7-carbaguanine. 6-Carboxy-5,6,7,8-tetrahydropterin <=> 7-Carboxy-7-carbaguanine + Ammonia (R10002, EC 4.3.99.3). Catalysed by 7-carboxy-7-deazaguanine synthase: MUK72_18145.
7-Carboxy-7-carbaguanine <=> 7-Cyano-7-carbaguanine. 2 ATP + Ammonia + 7-Carboxy-7-carbaguanine <=> 2 AMP + 2 Diphosphate + 7-Cyano-7-carbaguanine (R09978, EC 6.3.4.20). Catalysed by 7-cyano-7-deazaguanine synthase: MUK72_18160.
Acetyl phosphate <=> Acetyl-CoA. Acetyl-CoA + Orthophosphate <=> CoA + Acetyl phosphate (R00230, EC 2.3.1.8). Catalysed by phosphate acetyltransferase: MUK72_03405.
Acetate <=> Acetyl-CoA. ATP + Acetate + CoA <=> AMP + Diphosphate + Acetyl-CoA (R00235, EC 6.2.1.1). Catalysed by acetyl-CoA synthetase: acs (MUK72_05995), MUK72_07295, MUK72_11115, MUK72_14200, MUK72_16250, acs (MUK72_18320), MUK72_18330.
5,10-Methylenetetrahydrofolate <=> 5-Methyltetrahydrofolate. 5-Methyltetrahydrofolate + NAD+ <=> 5,10-Methylenetetrahydrofolate + NADH + H+ (R07168, EC 1.5.1.54). Catalysed by methylenetetrahydrofolate reductase (NADH): MUK72_06300.
IMP <=> Inosine. IMP + H2O <=> Inosine + Orthophosphate (R01126, EC 3.1.3.5). Catalysed by 5'/3'-nucleotidase: surE (MUK72_04205).
AMP <=> Adenosine. AMP + H2O <=> Adenosine + Orthophosphate (R00183, EC 3.1.3.5). Catalysed by 5'/3'-nucleotidase: surE.
Thiamin monophosphate <=> Thiamine. Thiamin monophosphate + H2O <=> Thiamine + Orthophosphate (R02135, EC 3.1.3.1). Catalysed by alkaline phosphatase: MUK72_09830.
2-trans,6-trans-Farnesal <=> Farnesoic acid. 2-trans,6-trans-Farnesal + NAD+ + H2O <=> Farnesoic acid + NADH + H+ (R08146, EC 1.2.1.3). Catalysed by aldehyde dehydrogenase (NAD+): MUK72_08750, MUK72_10350, MUK72_11595.
7,8-Diaminononanoate <=> Dethiobiotin. ATP + 7,8-Diaminononanoate + CO2 <=> ADP + Orthophosphate + Dethiobiotin (R03182, EC 6.3.3.3). Catalysed by dethiobiotin synthetase: bioD.
Urate <=> 5-Hydroxyisourate. Urate + Oxygen + H2O <=> 5-Hydroxyisourate + Hydrogen peroxide (R02106, EC 1.7.3.3). Catalysed by urate oxidase / 2-oxo-4-hydroxy-4-carboxy-5-ureidoimidazoline decarboxylase: pucL (MUK72_06530).
5-Hydroxyisourate <=> 5-Hydroxy-2-oxo-4-ureido-2,5-dihydro-1H-imidazole-5-carboxylate. 5-Hydroxyisourate + H2O <=> 5-Hydroxy-2-oxo-4-ureido-2,5-dihydro-1H-imidazole-5-carboxylate (R06601, EC 3.5.2.17). Catalysed by 5-hydroxyisourate hydrolase: uraH (MUK72_06525).
5-Hydroxy-2-oxo-4-ureido-2,5-dihydro-1H-imidazole-5-carboxylate <=> (S)-Allantoin. 5-Hydroxy-2-oxo-4-ureido-2,5-dihydro-1H-imidazole-5-carboxylate <=> (S)-Allantoin + CO2 (R06604, EC 4.1.1.97). Catalysed by 2-oxo-4-hydroxy-4-carboxy-5-ureidoimidazoline decarboxylase: uraD (MUK72_06535); urate oxidase / 2-oxo-4-hydroxy-4-carboxy-5-ureidoimidazoline decarboxylase: pucL.
Maleic acid <=> Fumarate (R01087, EC 5.2.1.1). Catalysed by maleate isomerase: MUK72_13750.
L-Threonine <=> 2-Oxobutanoate. L-Threonine <=> 2-Oxobutanoate + Ammonia (R00996, EC 4.3.1.19). Catalysed by threonine dehydratase: ilvA, MUK72_14915.
L-Cystathionine <=> L-Cysteine. L-Cystathionine + H2O <=> L-Cysteine + Ammonia + 2-Oxobutanoate (R01001, EC 4.4.1.1). Catalysed by cystathionine gamma-lyase: MUK72_01930, MUK72_18410.
7,8-Dihydroneopterin 3'-triphosphate <=> 6-Pyruvoyltetrahydropterin. 7,8-Dihydroneopterin 3'-triphosphate <=> 6-Pyruvoyltetrahydropterin + Triphosphate (R04286, EC 4.2.3.12). Catalysed by 6-pyruvoyltetrahydropterin/6-carboxytetrahydropterin synthase: MUK72_14290, MUK72_18140.
L-Tyrosine <=> Tyramine. L-Tyrosine <=> Tyramine + CO2 (R00736, EC 4.1.1.25). Catalysed by tyrosine decarboxylase / aspartate 1-decarboxylase: mfnA (MUK72_05145).
Ammonia <=> L-Glutamine. ATP + L-Glutamate + Ammonia <=> ADP + Orthophosphate + L-Glutamine (R00253, EC 6.3.1.2). Catalysed by glutamine synthetase: glnA (MUK72_04670).
Very-long-chain acyl-CoA <=> Very-long-chain alpha-carboxyacyl-CoA. ATP + Very-long-chain acyl-CoA + HCO3- <=> ADP + Orthophosphate + Very-long-chain alpha-carboxyacyl-CoA (R13256, EC 6.4.1.-). Catalysed by acetyl-CoA/propionyl-CoA/long-chain acyl-CoA carboxylase, biotin carboxylase, biotin carboxyl carrier protein: MUK72_06205.
(2R)-3-Sulfolactate <=> 3-Sulfopyruvate. (2R)-3-Sulfolactate + NAD+ <=> 3-Sulfopyruvate + NADH + H+ (R07136, EC 1.1.1.37). Catalysed by malate dehydrogenase: MUK72_02470.
N-Acetylornithine <=> L-Ornithine. N-Acetylornithine + H2O <=> Acetate + L-Ornithine (R00669, EC 3.5.1.16). Catalysed by acetylornithine deacetylase: MUK72_05865.
L-Arginine <=> L-Ornithine + Urea. L-Arginine + H2O <=> L-Ornithine + Urea (R00551, EC 3.5.3.1). Catalysed by arginase: rocF (MUK72_11155).
L-Aspartate <=> beta-Alanine. L-Aspartate <=> beta-Alanine + CO2 (R00489, EC 4.1.1.11). Catalysed by aspartate 1-decarboxylase: MUK72_17160; tyrosine decarboxylase / aspartate 1-decarboxylase: mfnA.
3-Oxopropanoate <=> Acetyl-CoA. 3-Oxopropanoate + CoA + NAD+ <=> Acetyl-CoA + CO2 + NADH + H+ (R00705, EC 1.2.1.18, 1.2.1.27). Catalysed by malonate-semialdehyde dehydrogenase (acetylating) / methylmalonate-semialdehyde dehydrogenase: MUK72_16620.
3-Oxopropanoate <=> Acetyl-CoA. 3-Oxopropanoate + CoA + NADP+ <=> Acetyl-CoA + CO2 + NADPH + H+ (R00706, EC 1.2.1.18). Catalysed by malonate-semialdehyde dehydrogenase (acetylating) / methylmalonate-semialdehyde dehydrogenase: MUK72_16620.
2-Hydroxycyclohexane-1-carbonyl-CoA <=> 2-Oxocyclohexane-1-carbonyl-CoA. 2-Hydroxycyclohexane-1-carbonyl-CoA + NAD+ <=> 2-Oxocyclohexane-1-carbonyl-CoA + NADH + H+ (R05582, EC 1.1.1.-). Catalysed by 2-hydroxycyclohexanecarboxyl-CoA dehydrogenase: MUK72_05695, MUK72_10055, MUK72_17270.
Acetoacetate <=> (R)-3-Hydroxybutanoate. (R)-3-Hydroxybutanoate + NAD+ <=> Acetoacetate + NADH + H+ (R01361, EC 1.1.1.30). Catalysed by 3-hydroxybutyrate dehydrogenase: MUK72_12075.
3-Aminopropanal <=> beta-Alanine. 3-Aminopropanal + NAD+ + H2O <=> beta-Alanine + NADH + H+ (R00904, EC 1.2.1.3). Catalysed by aldehyde dehydrogenase (NAD+): MUK72_08750, MUK72_10350, MUK72_11595.
L-Glutamate + L-Cysteine <=> gamma-L-Glutamyl-L-cysteine. ATP + L-Glutamate + L-Cysteine <=> ADP + Orthophosphate + gamma-L-Glutamyl-L-cysteine (R00894, EC 6.3.2.2). Catalysed by glutamate---cysteine ligase / carboxylate-amine ligase: MUK72_12215.
1D-myo-Inositol 3-phosphate <=> myo-Inositol. 1D-myo-Inositol 3-phosphate + H2O <=> myo-Inositol + Orthophosphate (R01187, EC 3.1.3.25). Catalysed by myo-inositol-1(or 4)-monophosphatase: MUK72_05765.
N4-Acetylaminobutanal <=> 4-Acetamidobutanoate. N4-Acetylaminobutanal + NAD+ + H2O <=> 4-Acetamidobutanoate + NADH + H+ (R05050, EC 1.2.1.3). Catalysed by aldehyde dehydrogenase (NAD+): MUK72_08750, MUK72_10350, MUK72_11595.
(S)-Malate <=> Pyruvate + CO2. (S)-Malate + NADP+ <=> Pyruvate + CO2 + NADPH + H+ (R00216, EC 1.1.1.40). Catalysed by malate dehydrogenase (oxaloacetate-decarboxylating)(NADP+): MUK72_06210, MUK72_06450.
3'-Phosphoadenylyl sulfate <=> Sulfite. Thioredoxin + 3'-Phosphoadenylyl sulfate <=> Thioredoxin disulfide + Sulfite + Adenosine 3',5'-bisphosphate (R02021, EC 1.8.4.8). Catalysed by phosphoadenosine phosphosulfate reductase: MUK72_05935.
UDP-alpha-D-galactose <=> UDP-glucose. UDP-glucose <=> UDP-alpha-D-galactose (R00291, EC 5.1.3.2). Catalysed by UDP-glucose 4-epimerase: MUK72_09050, MUK72_11150.
2,5-Dioxopentanoate <=> 2-Oxoglutarate. 2,5-Dioxopentanoate + NADP+ + H2O <=> 2-Oxoglutarate + NADPH + H+ (R00264, EC 1.2.1.26, 1.2.1.3). Catalysed by aldehyde dehydrogenase (NAD+): MUK72_08750, MUK72_10350, MUK72_11595; 2,5-dioxopentanoate dehydrogenase: MUK72_12455, MUK72_14820.
L-Proline <=> (S)-1-Pyrroline-5-carboxylate. L-Proline + Quinone <=> (S)-1-Pyrroline-5-carboxylate + Hydroquinone (R01253, EC 1.5.5.2). Catalysed by proline dehydrogenase: MUK72_04830.
GMP <=> Guanosine. GMP + H2O <=> Guanosine + Orthophosphate (R01227, EC 3.1.3.5). Catalysed by 5'/3'-nucleotidase: surE.
alpha-D-Glucose 6-phosphate <=> D-Glucose 1-phosphate. D-Glucose 1-phosphate <=> alpha-D-Glucose 6-phosphate (R00959, EC 5.4.2.2). Catalysed by phosphomannomutase / phosphoglucomutase: glmM.
Phosphatidylserine <=> Phosphatidylethanolamine. Phosphatidylserine <=> Phosphatidylethanolamine + CO2 (R02055, EC 4.1.1.65). Catalysed by phosphatidylserine decarboxylase: MUK72_00535.
Dihydrolipoylprotein <=> Enzyme N6-(dihydrolipoyl)lysine. Dihydrolipoylprotein + Lipoyl-carrier protein E2 <=> Glycine cleavage system H + Enzyme N6-(dihydrolipoyl)lysine (R12432, EC 2.3.1.204). Catalysed by lipoyl-[GcvH]:protein N-lipoyltransferase: MUK72_00950.
L-Arogenate <=> L-Phenylalanine. L-Arogenate <=> L-Phenylalanine + H2O + CO2 (R00691, EC 4.2.1.51). Catalysed by prephenate dehydratase: pheA.
UDP-glucose <=> UDP-6-sulfoquinovose. UDP-glucose + Sulfite <=> UDP-6-sulfoquinovose + H2O (R05775, EC 3.13.1.1). Catalysed by UDP-sulfoquinovose synthase: MUK72_01540.
Nitrite <=> Ammonia. Ammonia + 2 H2O + 6 Oxidized ferredoxin <=> Nitrite + 6 Reduced ferredoxin + 6 H+ (R00790, EC 1.7.7.1). Catalysed by ferredoxin-nitrite reductase: MUK72_01080.
D-Glucose 1-phosphate <=> D-Glucose 6-phosphate (R08639, EC 5.4.2.2). Catalysed by phosphomannomutase / phosphoglucomutase: glmM.
Hexadecanoic acid <=> Palmitoyl-CoA. ATP + Hexadecanoic acid + CoA <=> AMP + Palmitoyl-CoA + Diphosphate (R01280, EC 6.2.1.3). Catalysed by long-chain-fatty-acid---CoA ligase: MUK72_03370, MUK72_07150, MUK72_10030, MUK72_10045, MUK72_10395, MUK72_10500, MUK72_11825.
Ubiquinone + NADH + H+ => Ubiquinol + NAD+. Ubiquinone + NADH + H+ + 4 H+ <=> Ubiquinol + NAD+ + 4 H+ (R11945, EC 7.1.1.2). Catalysed by NADH-quinone oxidoreductase subunit A: MUK72_13405; NADH-quinone oxidoreductase subunit B: MUK72_13400; NADH-quinone oxidoreductase subunit F: MUK72_02100; NADH-quinone oxidoreductase subunit H: MUK72_13390; NADH-quinone oxidoreductase subunit I: MUK72_13385; NADH-quinone oxidoreductase subunit J: MUK72_11185, MUK72_11190; NADH-quinone oxidoreductase subunit K: nuoK (MUK72_11180); NADH-quinone oxidoreductase subunit L: nuoL (MUK72_11175); NADH-quinone oxidoreductase subunit M: MUK72_11170; NADH-quinone oxidoreductase subunit N: MUK72_11165; NADH-quinone oxidoreductase subunit C/D: MUK72_13395.
D-Ribose 5-phosphate <=> 5-Phospho-alpha-D-ribose 1-diphosphate. ATP + D-Ribose 5-phosphate <=> AMP + 5-Phospho-alpha-D-ribose 1-diphosphate (R01049, EC 2.7.6.1). Catalysed by ribose-phosphate pyrophosphokinase: prs (MUK72_02790).
D-Ribose 5-phosphate + D-Glyceraldehyde 3-phosphate + L-Glutamine <=> Pyridoxal phosphate. D-Ribose 5-phosphate + D-Glyceraldehyde 3-phosphate + L-Glutamine <=> Pyridoxal phosphate + L-Glutamate + 3 H2O + Orthophosphate (R10089, EC 4.3.3.6). Catalysed by pyridoxal 5'-phosphate synthase pdxS subunit: pdxS (MUK72_12595); pyridoxal 5'-phosphate synthase pdxT subunit: pdxT (MUK72_05435).
2-Oxoadipate <=> Glutaryl-CoA. 2-Oxoadipate + CoA + NAD+ <=> Glutaryl-CoA + CO2 + NADH + H+ (R01933, EC 1.2.1.-). Catalysed by dihydrolipoyl dehydrogenase: lpdA.
3-Oxostearoyl-[acp] <=> (3R)-3-Hydroxyoctadecanoyl-[acyl-carrier protein]. 3-Oxostearoyl-[acp] + NADPH + H+ <=> (3R)-3-Hydroxyoctadecanoyl-[acyl-carrier protein] + NADP+ (R07763, EC 1.1.1.100). Catalysed by 3-oxoacyl-[acyl-carrier protein] reductase: MUK72_02685, MUK72_03055, fabG.
Octanoic acid <=> [Lipoyl-carrier protein E2]-N6-octanoyl-L-lysine. ATP + Octanoic acid + Lipoyl-carrier protein E2 <=> [Lipoyl-carrier protein E2]-N6-octanoyl-L-lysine + AMP + Diphosphate (R12429, EC 6.3.1.20). Catalysed by lipoate---protein ligase: MUK72_04920, MUK72_06050.
Retinol <=> Retinal. Retinol + NAD+ <=> Retinal + NADH + H+ (R02124, EC 1.1.1.1). Catalysed by alcohol dehydrogenase: MUK72_03300, MUK72_08765.
Acetoacetyl-CoA <=> (S)-3-Hydroxybutanoyl-CoA. (S)-3-Hydroxybutanoyl-CoA + NADP+ <=> Acetoacetyl-CoA + NADPH + H+ (R01976, EC 1.1.1.157). Catalysed by 3-hydroxybutyryl-CoA dehydrogenase: MUK72_05565.
(R)-3-Hydroxybutanoyl-CoA <=> Poly-beta-hydroxybutyrate. n (R)-3-Hydroxybutanoyl-CoA <=> Poly-beta-hydroxybutyrate + n CoA (R04254, EC 2.3.1.304). Catalysed by poly[(R)-3-hydroxyalkanoate] polymerase subunit PhaC: phaC (MUK72_03475), MUK72_18900, MUK72_19580; poly[(R)-3-hydroxyalkanoate] polymerase subunit PhaE: MUK72_03470.
3-Oxopropanoate <=> beta-Alanine. beta-Alanine + 2-Oxoglutarate <=> 3-Oxopropanoate + L-Glutamate (R00908, EC 2.6.1.19, 2.6.1.55). Catalysed by 4-aminobutyrate aminotransferase: MUK72_11270; taurine---2-oxoglutarate transaminase: MUK72_03385, MUK72_16615.
Propanoyl-CoA <=> Propanoyl phosphate. Propanoyl-CoA + Orthophosphate <=> Propanoyl phosphate + CoA (R00921, EC 2.3.1.8). Catalysed by phosphate acetyltransferase: MUK72_03405.
Propanoyl-CoA <=> 2-Methylacetoacetyl-CoA. Propanoyl-CoA + Acetyl-CoA <=> CoA + 2-Methylacetoacetyl-CoA (R00927, EC 2.3.1.16). Catalysed by acetyl-CoA acyltransferase: MUK72_03355, MUK72_06070, MUK72_10050.
L-Glutamate <=> L-Glutamine. L-Glutamine + H2O <=> L-Glutamate + Ammonia (R00256, EC 3.5.1.2, 6.3.5.5). Catalysed by carbamoyl-phosphate synthase large subunit: carB; carbamoyl-phosphate synthase small subunit: carA; phosphoribosylformylglycinamidine synthase subunit PurQ / glutaminase: purQ.
2-Oxoglutarate <=> L-Glutamate. L-Glutamate + NAD+ + H2O <=> 2-Oxoglutarate + Ammonia + NADH + H+ (R00243, EC 1.4.1.3). Catalysed by glutamate dehydrogenase (NAD(P)+): MUK72_05725, MUK72_12265, MUK72_12275, MUK72_16550.
(4R)-4-Hydroxy-2-oxoglutarate <=> L-erythro-4-Hydroxyglutamate. L-erythro-4-Hydroxyglutamate + 2-Oxoglutarate <=> (4R)-4-Hydroxy-2-oxoglutarate + L-Glutamate (R05052, EC 2.6.1.1). Catalysed by aspartate aminotransferase: MUK72_08955, MUK72_13430.
L-Serine + Glyoxylate <=> Glycine + Hydroxypyruvate. L-Serine + Pyruvate <=> Hydroxypyruvate + L-Alanine (R00585, EC 2.6.1.51). Catalysed by alanine-glyoxylate transaminase / serine-glyoxylate transaminase / serine-pyruvate transaminase: MUK72_13800.
Glycine <=> L-Threonine. L-Threonine <=> Glycine + Acetaldehyde (R00751, EC 4.1.2.48). Catalysed by threonine aldolase: MUK72_04890.
alpha-Aminopropiononitrile <=> Alanine. alpha-Aminopropiononitrile + 2 H2O <=> Alanine + Ammonia (R03542, EC 3.5.5.1). Catalysed by nitrilase: MUK72_16230.
gamma-Amino-gamma-cyanobutanoate <=> Glutamate. gamma-Amino-gamma-cyanobutanoate + 2 H2O <=> Glutamate + Ammonia (R01887, EC 3.5.5.1). Catalysed by nitrilase: MUK72_16230.
(S)-Lactate <=> Acetate. (S)-Lactate + Oxygen <=> Acetate + CO2 + H2O (R00319, EC 1.13.12.4). Catalysed by lactate 2-monooxygenase: MUK72_08850.
Acetate <=> Acetyl-CoA. ATP + Acetate + CoA <=> ADP + Acetyl-CoA + Orthophosphate (R00229, EC 6.2.1.13). Catalysed by acetate---CoA ligase (ADP-forming): MUK72_13845.
Acetate <=> Acetyl adenylate. ATP + Acetate <=> Diphosphate + Acetyl adenylate (R00316, EC 6.2.1.1). Catalysed by acetyl-CoA synthetase: acs, MUK72_07295, MUK72_11115, MUK72_14200, MUK72_16250, MUK72_18330.
Acetyl adenylate <=> Acetyl-CoA. Acetyl adenylate + CoA <=> AMP + Acetyl-CoA (R00236, EC 6.2.1.1). Catalysed by acetyl-CoA synthetase: acs, MUK72_07295, MUK72_11115, MUK72_14200, MUK72_16250, MUK72_18330.
Acetaldehyde <=> Acetate. Acetaldehyde + NAD+ + H2O <=> Acetate + NADH + H+ (R00710, EC 1.2.1.3). Catalysed by aldehyde dehydrogenase (NAD+): MUK72_08750, MUK72_10350, MUK72_11595.
alpha-D-Ribose 1,2-cyclic phosphate 5-phosphate <=> D-Ribose 1,5-bisphosphate. alpha-D-Ribose 1,2-cyclic phosphate 5-phosphate + H2O <=> D-Ribose 1,5-bisphosphate (R10205, EC 3.1.4.55). Catalysed by phosphoribosyl 1,2-cyclic phosphate phosphodiesterase: MUK72_03345.
Pyruvate <=> (R)-Lactate. (R)-Lactate + 2 Ferricytochrome c <=> Pyruvate + 2 Ferrocytochrome c + 2 H+ (R00197, EC 1.1.2.4). Catalysed by D-lactate dehydrogenase (cytochrome): MUK72_08900.
Acetyl phosphate <=> Acetate. Acetyl phosphate + H2O <=> Acetate + Orthophosphate (R00317, EC 3.6.1.7). Catalysed by acylphosphatase: MUK72_11450.
Pyruvate <=> L-Cysteine. L-Cysteine + H2O <=> Hydrogen sulfide + Pyruvate + Ammonia (R00782, EC 4.4.1.1). Catalysed by cystathionine gamma-lyase: MUK72_01930, MUK72_18410.
L-Cystine <=> Thiocysteine. L-Cystine + H2O <=> Pyruvate + Ammonia + Thiocysteine (R02408, EC 4.4.1.1). Catalysed by cystathionine gamma-lyase: MUK72_01930, MUK72_18410.
L-Cysteate <=> 3-Sulfopyruvate. L-Cysteate + 2-Oxoglutarate <=> 3-Sulfopyruvate + L-Glutamate (R02433, EC 2.6.1.1). Catalysed by aspartate aminotransferase: MUK72_08955, MUK72_13430.
Pyruvate <=> Mercaptopyruvate. Mercaptopyruvate + Thioredoxin <=> Hydrogen sulfide + Pyruvate + Thioredoxin disulfide (R03105, EC 2.8.1.2). Catalysed by thiosulfate/3-mercaptopyruvate sulfurtransferase: MUK72_02205, MUK72_05835.
3-Sulfinylpyruvate <=> 3-Sulfino-L-alanine. 3-Sulfino-L-alanine + 2-Oxoglutarate <=> 3-Sulfinylpyruvate + L-Glutamate (R02619, EC 2.6.1.1). Catalysed by aspartate aminotransferase: MUK72_08955, MUK72_13430.
Taurine <=> Sulfoacetaldehyde. Taurine + 2-Oxoglutarate <=> Sulfoacetaldehyde + L-Glutamate (R01684, EC 2.6.1.55). Catalysed by taurine---2-oxoglutarate transaminase: MUK72_03385, MUK72_16615.
Sulfoacetaldehyde <=> Acetyl phosphate. Sulfoacetaldehyde + Orthophosphate <=> Acetyl phosphate + Sulfite (R05651, EC 2.3.3.15). Catalysed by sulfoacetaldehyde acetyltransferase: xsc (MUK72_03410).
Mercaptopyruvate <=> L-Cysteine. L-Cysteine + 2-Oxoglutarate <=> Mercaptopyruvate + Glutamate (R00896, EC 2.6.1.1). Catalysed by aspartate aminotransferase: MUK72_08955, MUK72_13430.
Phosphoenolpyruvate <=> Pyruvate. Nucleoside triphosphate + Pyruvate <=> NDP + Phosphoenolpyruvate (R02320, EC 2.7.1.40). Catalysed by pyruvate kinase: pyk.
Phosphoenolpyruvate <=> Enolpyruvoyl-2-diphospho-5'-guanosine. Phosphoenolpyruvate + GTP <=> Enolpyruvoyl-2-diphospho-5'-guanosine + Diphosphate (R12646, EC 2.7.7.105). Catalysed by 2-phospho-L-lactate/phosphoenolpyruvate guanylyltransferase: cofC.
Enolpyruvoyl-2-diphospho-5'-guanosine <=> Dehydro coenzyme F420-0. Enolpyruvoyl-2-diphospho-5'-guanosine + 7,8-Didemethyl-8-hydroxy-5-deazariboflavin <=> GMP + Dehydro coenzyme F420-0 (R12648, EC 2.7.8.28). Catalysed by LPPG:FO 2-phospho-L-lactate transferase: cofD.
Oxaloacetate <=> L-Aspartate. L-Aspartate + H2O + Oxygen <=> Oxaloacetate + Ammonia + Hydrogen peroxide (R00357, EC 1.4.3.16). Catalysed by L-aspartate oxidase: MUK72_12765.
L-Threonine O-3-phosphate <=> D-1-Aminopropan-2-ol O-phosphate. L-Threonine O-3-phosphate <=> D-1-Aminopropan-2-ol O-phosphate + CO2 (R06530, EC 4.1.1.81). Catalysed by threonine-phosphate decarboxylase: MUK72_06635.
2-Oxoglutarate <=> Succinyl-CoA. 2-Oxoglutarate + CoA + NAD+ <=> Succinyl-CoA + CO2 + NADH + H+ (R08549, EC 1.2.1.105). Catalysed by dihydrolipoyl dehydrogenase: lpdA.
D-Glutamate <=> D-Glutamine. D-Glutamine + H2O <=> D-Glutamate + Ammonia (R01579, EC 3.5.1.2). Catalysed by phosphoribosylformylglycinamidine synthase subunit PurQ / glutaminase: purQ.
trans,trans-Farnesyl diphosphate <=> Squalene. 2 trans,trans-Farnesyl diphosphate + NADPH + H+ <=> Squalene + 2 Diphosphate + NADP+ (R06223, EC 2.5.1.21). Catalysed by farnesyl-diphosphate farnesyltransferase: MUK72_03780.
5'-Methylthioadenosine <=> 5'-S-Methyl-5'-thioinosine. 5'-Methylthioadenosine + H2O <=> 5'-S-Methyl-5'-thioinosine + Ammonia (R09660, EC 3.5.4.31). Catalysed by 5-methylthioadenosine/S-adenosylhomocysteine deaminase: MUK72_03185, MUK72_04740.
2-Hydroxy-6-oxoocta-2,4,7-trienoate <=> 3-Vinylcatechol. 3-Vinylcatechol + Oxygen <=> 2-Hydroxy-6-oxoocta-2,4,7-trienoate (R05404, EC 1.13.11.2). Catalysed by catechol 2,3-dioxygenase: MUK72_19310.
2-Methylpropanoyl-CoA <=> 2-Methylprop-2-enoyl-CoA. 2-Methylpropanoyl-CoA + Acceptor <=> 2-Methylprop-2-enoyl-CoA + Reduced acceptor (R02661, EC 1.3.8.7). Catalysed by acyl-CoA dehydrogenase: MUK72_06065, MUK72_07140, MUK72_08805, MUK72_17190, MUK72_17205.
(S)-Methylmalonate semialdehyde <=> Propanoyl-CoA. (S)-Methylmalonate semialdehyde + CoA + NAD+ <=> Propanoyl-CoA + CO2 + NADH + H+ (R00935, EC 1.2.1.27). Catalysed by malonate-semialdehyde dehydrogenase (acetylating) / methylmalonate-semialdehyde dehydrogenase: MUK72_16620.
(S)-Methylmalonate semialdehyde <=> Methylmalonate. (S)-Methylmalonate semialdehyde + NAD+ + H2O <=> Methylmalonate + NADH + H+ (R03869, EC 1.2.1.3). Catalysed by aldehyde dehydrogenase (NAD+): MUK72_08750, MUK72_10350, MUK72_11595.
2-Phenylacetamide <=> Phenylacetic acid. 2-Phenylacetamide + H2O <=> Phenylacetic acid + Ammonia (R02540, EC 3.5.1.4). Catalysed by amidase: MUK72_07820.
L-Phenylalanine <=> 2-Phenylacetamide. L-Phenylalanine + Oxygen <=> 2-Phenylacetamide + CO2 (R00698, EC 1.11.1.21). Catalysed by catalase-peroxidase: katG (MUK72_14180).
4-Coumaryl alcohol <=> p-Hydroxyphenyl lignin (R04007, EC 1.11.1.21). Catalysed by catalase-peroxidase: katG.
Coniferyl alcohol <=> Guaiacyl lignin (R02596, EC 1.11.1.21). Catalysed by catalase-peroxidase: katG.
Sinapyl alcohol <=> Syringyl lignin (R03919, EC 1.11.1.21). Catalysed by catalase-peroxidase: katG.
Itaconate <=> Itaconyl-CoA. ATP + Itaconate + CoA <=> ADP + Orthophosphate + Itaconyl-CoA (R02404, EC 6.2.1.5). Catalysed by succinyl-CoA synthetase alpha subunit: sucD; succinyl-CoA synthetase beta subunit: sucC.
6-Deoxy-5-ketofructose 1-phosphate <=> 2-Amino-3,7-dideoxy-D-threo-hept-6-ulosonic acid. L-Aspartate 4-semialdehyde + 6-Deoxy-5-ketofructose 1-phosphate <=> 2-Amino-3,7-dideoxy-D-threo-hept-6-ulosonic acid + Hydroxypyruvaldehyde phosphate (R08568, EC 2.2.1.10). Catalysed by fructose-bisphosphate aldolase / 2-amino-3,7-dideoxy-D-threo-hept-6-ulosonate synthase: MUK72_03645.
2-Amino-3,7-dideoxy-D-threo-hept-6-ulosonic acid <=> 3-Dehydroquinate. 2-Amino-3,7-dideoxy-D-threo-hept-6-ulosonic acid + H2O + NAD+ <=> 3-Dehydroquinate + Ammonia + NADH + H+ (R08569, EC 1.4.1.24). Catalysed by 3-dehydroquinate synthase II: MUK72_03650.
GDP <=> GTP. GTP + Pyruvate <=> GDP + Phosphoenolpyruvate (R00430, EC 2.7.1.40). Catalysed by pyruvate kinase: pyk.
GTP <=> 3',5'-Cyclic GMP. GTP <=> 3',5'-Cyclic GMP + Diphosphate (R00434, EC 4.6.1.1). Catalysed by adenylate cyclase, class 2: cyaB (MUK72_11330).
Xanthosine 5'-phosphate <=> Xanthosine. Xanthosine 5'-phosphate + H2O <=> Xanthosine + Orthophosphate (R02719, EC 3.1.3.5). Catalysed by 5'/3'-nucleotidase: surE.
dGTP <=> dGMP. dGTP + H2O <=> dGMP + Diphosphate (R01855, EC 3.6.1.-). Catalysed by XTP/dITP diphosphohydrolase: MUK72_04570.
Deoxyguanosine <=> dGMP. dGMP + H2O <=> Deoxyguanosine + Orthophosphate (R01968, EC 3.1.3.5). Catalysed by 5'/3'-nucleotidase: surE.
GTP <=> 2-Amino-5-formylamino-6-(5-phospho-D-ribosylamino)pyrimidin-4(3H)-one. GTP + 3 H2O <=> 2-Amino-5-formylamino-6-(5-phospho-D-ribosylamino)pyrimidin-4(3H)-one + 2 Orthophosphate (R07306, EC 3.5.4.29). Catalysed by GTP cyclohydrolase IIa: MUK72_04340, MUK72_14300.
GTP <=> 7,8-Dihydroneopterin 2',3'-cyclic phosphate. GTP + H2O <=> 7,8-Dihydroneopterin 2',3'-cyclic phosphate + Formate + Diphosphate (R10348, EC 3.5.4.39). Catalysed by GTP cyclohydrolase IV: mptA (MUK72_01625).
Tetrahydrofolate <=> 10-Formyltetrahydrofolate. L-Methionyl-tRNA + 10-Formyltetrahydrofolate <=> Tetrahydrofolate + N-Formylmethionyl-tRNA (R03940, EC 2.1.2.9). Catalysed by methionyl-tRNA formyltransferase: MUK72_10790.
Tetrahydrofolate <=> 5,10-Methenyltetrahydrofolate. 5'-Phosphoribosylglycinamide + 5,10-Methenyltetrahydrofolate + H2O <=> 5'-Phosphoribosyl-N-formylglycinamide + Tetrahydrofolate (R04326, EC 2.1.2.2). Catalysed by phosphoribosylglycinamide/phosphoribosylaminoimidazolecarboxamide formyltransferase: purH.
L-Methionine <=> Methanethiol. O-Acetyl-L-homoserine + Methanethiol <=> L-Methionine + Acetate (R00651, EC 2.5.1.49). Catalysed by O-acetylhomoserine (thiol)-lyase: MUK72_00550, MUK72_02280.
Methanethiol <=> Hydrogen sulfide. Methanethiol + Oxygen + H2O <=> Hydrogen sulfide + Formaldehyde + Hydrogen peroxide (R01851, EC 1.8.3.4). Catalysed by methanethiol oxidase: MUK72_10460.
Thiosulfate <=> Sulfite. Thiosulfate + Cyanide ion <=> Sulfite + Thiocyanate (R01931, EC 2.8.1.1). Catalysed by thiosulfate/3-mercaptopyruvate sulfurtransferase: MUK72_02205, MUK72_05835.
Adenylyl sulfate <=> P1,P4-Bis(5'-adenosyl)tetraphosphate. Adenylyl sulfate + ATP <=> Sulfate + P1,P4-Bis(5'-adenosyl)tetraphosphate (R01618, EC 2.7.7.53). Catalysed by ATP adenylyltransferase: MUK72_02955.
AMP <=> Adenine. AMP + Diphosphate <=> Adenine + 5-Phospho-alpha-D-ribose 1-diphosphate (R00190, EC 2.4.2.7). Catalysed by adenine phosphoribosyltransferase: hpt (MUK72_08075).

Name of this pathway: Metabolic pathways - Halococcus dombrowskii
KEGG pathway hdo01100
